Clostridium difficile 630 (csbl/Jenior_CdifficileGENRE_2021): Glycine, serine and threonine metabolism
Organism: Clostridioides difficile 630
4 reactions and 7 genes.
The model file names no subsystems; reactions are grouped by the subsystem or pathway that their identifiers have in BiGG, VMH, KEGG or MetaCyc, so a group may be only a fragment of its pathway.

- NADP + Choline <-> NADPH + H+ + Betaine aldehyde in the cytosol. Choline monooxygenase (NADP) (EC 1.1.1.-, 1.1.1.1), encoded by 272563.8.peg.3111 or 272563.8.peg.3150 or 272563.8.peg.3249 or 272563.8.peg.354.
- NAD + Choline <-> NADH + H+ + Betaine aldehyde in the cytosol. choline dehydrogenase (EC 1.1.1.1), encoded by 272563.8.peg.3111 or 272563.8.peg.3150 or 272563.8.peg.3249 or 272563.8.peg.354.
- L-Threonine <-> Glycine + Acetaldehyde in the cytosol. L-threonine acetaldehyde-lyase (glycine-forming) (EC 4.1.2.5), encoded by 272563.8.peg.2716.
- H2O + Glycine + 5-10-Methylenetetrahydrofolate <-> L-Serine + Tetrahydrofolate in the cytosol. 5,10-Methylenetetrahydrofolate:glycine hydroxymethyltransferase (EC 2.1.2.1), encoded by 272563.8.peg.2853 or 272563.8.peg.2962.